Purine Metabolism in an organism or community that the file does not name
Subsystem of CLasIshi_M15 (cristalzucsd/Liberibacter), a genome-scale metabolic model of an organism or community that the file does not name. It holds 28 reactions and 27 genes.

- ATP + AMP ⇌ 2 ADP in the unknownCompartment1. Adenylate kinase (EC 2.7.4.3), encoded by VBICanLib130745_0132.
- GTP + L-Aspartate + IMP → 2 H+ + Phosphate + N6-(1,2-Dicarboxyethyl)-AMP + GDP in the unknownCompartment1. Adenylosuccinate synthase (EC 6.3.4.4), encoded by VBICanLib130745_0635.
- N6-(1,2-Dicarboxyethyl)-AMP ⇌ AMP + Fumarate in the unknownCompartment1. Adenylsuccinate lyase (EC 4.3.2.2), encoded by VBICanLib130745_0916.
- (S)-2-[5-Amino-1-(5-phospho-D-ribosyl)imidazole-4-carboxamido]succinate ⇌ 5-Amino-1-(5-Phospho-D-ribosyl)imidazole-4-carboxamide + Fumarate in the unknownCompartment1. Adenylosuccinate lyase (EC 4.3.2.2), encoded by VBICanLib130745_0916 or VBICanLib130745_0077 or VBICanLib130745_0280.
- 5-Amino-1-(5-Phospho-D-ribosyl)imidazole-4-carboxamide + 10-Formyltetrahydrofolate ⇌ 5,6,7,8-Tetrahydrofolate + 5-Formamido-1-(5-phospho-D-ribosyl)imidazole-4-carboxamide in the unknownCompartment1. Phosphoribosylaminoimidazolecarboxamide formyltransferase (EC 2.1.2.3), encoded by VBICanLib130745_0581.
- H2O + IMP ⇌ 5-Formamido-1-(5-phospho-D-ribosyl)imidazole-4-carboxamide in the unknownCompartment1. IMP cyclohydrolase (EC 2.1.2.3, 3.5.4.10), encoded by VBICanLib130745_0581.
- ATP + DAMP ⇌ ADP + DADP in the unknownCompartment1. Deoxyadenylate kinase (EC 2.7.4.11, 2.7.4.13, 2.7.4.3), encoded by VBICanLib130745_0132.
- ATP + DADP ⇌ ADP + DATP in the unknownCompartment1. Nucleoside-diphosphate kinase (ATP:dADP) (EC 2.7.4.6), encoded by VBICanLib130745_0299.
- ATP + DGMP ⇌ ADP + DGDP in the unknownCompartment1. Deoxyguanylate kinase (dGMP:ATP) (EC 2.7.4.12, 2.7.4.13, 2.7.4.8), encoded by VBICanLib130745_0841 and VBICanLib130745_1155.
- ATP + DGDP ⇌ ADP + DGTP in the unknownCompartment1. Nucleoside-diphosphate kinase (ATP:dGDP) (EC 2.7.4.6), encoded by VBICanLib130745_0299.
- H2O + NAD+ + IMP → H+ + NADH + Xanthosine 5'-phosphate in the unknownCompartment1. IMP dehydrogenase (EC 1.1.1.205), encoded by VBICanLib130745_0817.
- ATP + H2O + L-Glutamine + Xanthosine 5'-phosphate → 2 H+ + AMP + Diphosphate + L-Glutamate + GMP in the unknownCompartment1. GMP synthase (EC 6.3.5.2), encoded by VBICanLib130745_1045 and VBICanLib130745_0488.
- ATP + GMP ⇌ ADP + GDP in the unknownCompartment1. Guanylate kinase (GMP:ATP) (EC 2.7.4.8), encoded by VBICanLib130745_0253.
- H2O + GMP → Phosphate + Guanosine in the unknownCompartment1. 5'-nucleotidase (GMP) (EC 3.1.3.5), encoded by VBICanLib130745_0563.
- H2O + Xanthosine 5'-phosphate → Phosphate + Xanthosine in the unknownCompartment1. 5'-nucleotidase (XMP) (EC 3.1.3.5), encoded by VBICanLib130745_0563.
- ATP + GDP ⇌ ADP + GTP in the unknownCompartment1. Nucleoside-diphosphate kinase (ATP:GDP) (EC 2.7.4.6), encoded by VBICanLib130745_0299.
- H2O + IMP → Phosphate + Inosine in the unknownCompartment1. 5'-nucleotidase (IMP) (EC 3.1.3.5, 3.1.3.99), encoded by VBICanLib130745_0563.
- H2O + DAMP → Phosphate + Deoxyadenosine in the unknownCompartment1. 5'-nucleotidase (dAMP) (EC 3.1.3.5, 3.1.3.89), encoded by VBICanLib130745_0563.
- H2O + AMP → Phosphate + Adenosine in the unknownCompartment1. 5'-nucleotidase (AMP) (EC 3.1.3.5), encoded by VBICanLib130745_0563.
- H2O + DGMP → Phosphate + Deoxyguanosine in the unknownCompartment1. 5'-nucleotidase (dGMP) (EC 3.1.3.5, 3.1.3.89), encoded by VBICanLib130745_0563.
- ATP + Glycine + 5-Phospho-beta-D-ribosylamine → H+ + ADP + Phosphate + N1-(5-Phospho-D-ribosyl)glycinamide in the unknownCompartment1. Phosphoribosylglycinamide synthase (EC 6.3.4.13), encoded by VBICanLib130745_0096.
- ATP + Formate + N1-(5-Phospho-D-ribosyl)glycinamide → H+ + ADP + Phosphate + N2-Formyl-N1-(5-phospho-D-ribosyl)glycinamide in the unknownCompartment1. GAR transformylase-T (EC 2.1.2, 2.1.2.-), encoded by VBICanLib130745_0041.
- ATP + H2O + L-Glutamine + N2-Formyl-N1-(5-phospho-D-ribosyl)glycinamide → H+ + ADP + Phosphate + L-Glutamate + 2-(Formamido)-N1-(5-phospho-D-ribosyl)acetamidine in the unknownCompartment1. Phosphoribosylformylglycinamidine synthase (EC 6.3.5.3), encoded by VBICanLib130745_0912.
- ATP + 2-(Formamido)-N1-(5-phospho-D-ribosyl)acetamidine → 2 H+ + ADP + Phosphate + 5-amino-1-(5-phospho-D-ribosyl)imidazole in the unknownCompartment1. Phosphoribosylaminoimidazole synthase (EC 6.3.3.1), encoded by VBICanLib130745_0682.
- CO2 + 5-amino-1-(5-phospho-D-ribosyl)imidazole ⇌ H+ + 5-amino-1-(5-phospho-D-ribosyl)imidazole-4-carboxylate in the unknownCompartment1. Phosphoribosylaminoimidazole carboxylase (EC 4.1.1.21), encoded by VBICanLib130745_0041 and VBICanLib130745_0040.
- ATP + L-Aspartate + 5-amino-1-(5-phospho-D-ribosyl)imidazole-4-carboxylate ⇌ H+ + ADP + Phosphate + (S)-2-[5-Amino-1-(5-phospho-D-ribosyl)imidazole-4-carboxamido]succinate in the unknownCompartment1. Phosphoribosylaminoimidazolesuccinocarboxamide synthase (EC 6.3.2.6), encoded by VBICanLib130745_0915.
- ADP + Reduced thioredoxin → H2O + Oxidized thioredoxin + DADP in the unknownCompartment1. Ribonucleoside-diphosphate reductase (ADP) (EC 1.17.4.1), encoded by (VBICanLib130745_0749 and VBICanLib130745_0016) or VBICanLib130745_0074 or VBICanLib130745_0075 or VBICanLib130745_0775 or VBICanLib130745_0906 or VBICanLib130745_0956.
- GDP + Reduced thioredoxin → H2O + Oxidized thioredoxin + DGDP in the unknownCompartment1. Ribonucleoside-diphosphate reductase (GDP) (EC 1.17.4.1), encoded by (VBICanLib130745_0749 and VBICanLib130745_0016) or VBICanLib130745_0074 or VBICanLib130745_0075 or VBICanLib130745_0775 or VBICanLib130745_0906 or VBICanLib130745_0956.

Genes: VBICanLib130745_0132, VBICanLib130745_0916, VBICanLib130745_0077, VBICanLib130745_0280, VBICanLib130745_0635, VBICanLib130745_0581, VBICanLib130745_0041, VBICanLib130745_0040, VBICanLib130745_0841, VBICanLib130745_1155, VBICanLib130745_0253, VBICanLib130745_1045, VBICanLib130745_0488, VBICanLib130745_0817, VBICanLib130745_0299, VBICanLib130745_0563, VBICanLib130745_0096, VBICanLib130745_0682, VBICanLib130745_0915, VBICanLib130745_0912, VBICanLib130745_0749, VBICanLib130745_0016, VBICanLib130745_0074, VBICanLib130745_0075, VBICanLib130745_0775, VBICanLib130745_0906, VBICanLib130745_0956